Pyruvate Metabolism in an organism or community that the file does not name
Subsystem of iEKO11_1354 (pascalaldo/bigg_models_data), a genome-scale metabolic model of an organism or community that the file does not name. It holds 11 reactions and 38 genes.

- Acetate + ATP ⇌ Acetyl phosphate + ADP in the cytosol. acetate kinase (EC 2.7.2.1, 2.7.2.15), encoded by EKO11_0602 or EKO11_1469 or EKO11_1921.
- Phosphate + Acetyl-CoA ⇌ Acetyl phosphate + Coenzyme A in the cytosol. phosphotransacetylase (EC 2.3.1.8), encoded by EKO11_1468 or EKO11_1280.
- Acetate + ATP + Coenzyme A → Diphosphate + AMP + Acetyl-CoA in the cytosol. acetyl-CoA synthetase (EC 6.2.1.1), encoded by EKO11_4251.
- Acetaldehyde + Coenzyme A + Nicotinamide adenine dinucleotide ⇌ H+ + Nicotinamide adenine dinucleotide - reduced + Acetyl-CoA in the cytosol. acetaldehyde dehydrogenase (acetylating) (EC 1.2.1.10), encoded by EKO11_3491 or EKO11_2613.
- Pyruvate + Coenzyme A + 2 flavodoxin semi oxidized ⇌ CO2 + H+ + 2 Flavodoxin reduced + Acetyl-CoA in the cytosol. pyruvate synthase, encoded by (EKO11_3193 and EKO11_2436) or (EKO11_0836 and EKO11_2436).
- Ethanol + Nicotinamide adenine dinucleotide ⇌ H+ + Nicotinamide adenine dinucleotide - reduced + Acetaldehyde in the cytosol. alcohol dehydrogenase (ethanol) (EC 1.1.1.1, 1.1.1.71), encoded by EKO11_2342 or EKO11_2613 or EKO11_3486.
- D-Lactate + Nicotinamide adenine dinucleotide ⇌ H+ + Nicotinamide adenine dinucleotide - reduced + Pyruvate in the cytosol. D-lactate dehydrogenase (EC 1.1.1.28), encoded by EKO11_1621 or EKO11_2433.
- Pyruvate + Coenzyme A → Formate + Acetyl-CoA in the cytosol. pyruvate formate lyase (EC 2.3.1.54), encoded by (EKO11_2935 and EKO11_2934) or (EKO11_2935 and EKO11_0603) or (EKO11_4361 and EKO11_4360) or ((EKO11_2935 and EKO11_2934) and EKO11_1154).
- H+ + Formate → CO2 + H2 in the cytosol. Formate-hydrogen lyase, encoded by (EKO11_4240 and (EKO11_1253 and EKO11_1252 and EKO11_1251 and EKO11_1250 and EKO11_1249 and EKO11_1248 and EKO11_1247 and EKO11_1246 and hyfI and EKO11_1244)) or (EKO11_4240 and (EKO11_1055 and EKO11_1054 and EKO11_1247 and EKO11_1052 and EKO11_1051 and EKO11_1050)). Closed in the default model.
- H+ + Pyruvate + flavodoxin-oxidized + Coenzyme A → CO2 + flavodoxin-reduced + Acetyl-CoA in the cytosol. Pyruvate flavodoxin oxidoreductase (EC 1.2.7.-, 1.2.7.1), encoded by (EKO11_3193 and EKO11_2436) or (EKO11_0836 and EKO11_2436).
- H+ + Oxaloacetate → CO2 + Pyruvate in the cytosol. oxaloacetate decarboxylase (EC 1.1.1.38, 1.1.1.40, 4.1.1.3), encoded by EKO11_1920.

Genes: EKO11_3491, EKO11_2613, EKO11_0602, EKO11_1469, EKO11_1921, EKO11_4251, EKO11_2342, EKO11_3486, EKO11_4240, EKO11_1253, EKO11_1252, EKO11_1251, EKO11_1250, EKO11_1249, EKO11_1248, EKO11_1247, EKO11_1246, hyfI, EKO11_1244, EKO11_1055, EKO11_1054, EKO11_1052, EKO11_1051, EKO11_1050, EKO11_1621, EKO11_2433, EKO11_1920, EKO11_2935, EKO11_2934, EKO11_0603, EKO11_4361, EKO11_4360, EKO11_1154, EKO11_3193, EKO11_2436, EKO11_0836, EKO11_1468, EKO11_1280